Heme synthesis in Helicobacter pylori GAM239Bi
Subsystem of AGORA2 Helicobacter pylori GAM239Bi, a genome-scale metabolic model of Helicobacter pylori GAM239Bi, version 2.01. It holds 8 reactions and 8 genes.
Reactions are grouped by the subsystem they have in other AGORA2 strains.

- Fe2+ + Protoporphyrin → 2 H+ + Protoheme in the cytoplasm. Ferrochelatase, Cytosol, encoded by HMPREF1406_RS07775.
- L-Glutamate 1-semialdehyde ⇌ 5-Amino-4-oxopentanoate in the cytoplasm. glutamate-1-semialdehyde aminotransferase (EC 5.4.3.8), encoded by HMPREF1406_RS04690.
- 2 5-Amino-4-oxopentanoate → 2 H2O + H+ + Porphobilinogen in the cytoplasm. Porphobilinogen Synthase (EC 4.2.1.24), encoded by HMPREF1406_RS06610.
- H2O + 4 Porphobilinogen → Hydroxymethylbilane + 4 Ammonium in the cytoplasm. Hydroxymethylbilane Synthase (EC 2.5.1.61, 4.3.1.8), encoded by HMPREF1406_RS04345.
- Hydroxymethylbilane → H2O + Uroporphyrinogen III in the cytoplasm. Uroporphyrinogen-Iii Synthase (EC 4.2.1.75), encoded by HMPREF1406_RS10115 or WP_001943871.1.
- 4 H+ + Uroporphyrinogen III → 4 CO2 + Coproporphyrinogen III in the cytoplasm. Uroporphyrinogen Decarboxylase (Uroporphyrinogen Iii) (EC 4.1.1.37), encoded by HMPREF1406_RS03545.
- Coproporphyrinogen III + 2 H+ + O2 → 2 CO2 + 2 H2O + Protoporphyrinogen IX in the cytoplasm. Coproporphyrinogen Oxidase (O2 Required) (EC 1.3.3.3), encoded by HMPREF1406_RS10125.
- UroporphyrinogenI + 4 H+ → 4 CO2 + Coproporphyrinogen I in the cytoplasm. uroporphyrinogen decarboxylase (uroporphyrinogen I) (EC 4.1.1.37), encoded by HMPREF1406_RS03545.

Genes: HMPREF1406_RS10125, HMPREF1406_RS07775, HMPREF1406_RS04690, HMPREF1406_RS04345, HMPREF1406_RS06610, HMPREF1406_RS10115, WP_001943871.1, HMPREF1406_RS03545